Tyrosine metabolism in Bacteroides caccae ATCC 43185
Subsystem of Bacteroides caccae ATCC 43185 (hariszaf/metabolic_toy_model), a genome-scale metabolic model of Bacteroides caccae ATCC 43185. It holds 4 reactions and 3 genes.

1. Arogenate dehydrogenase (NAD+) (L_AROND)
   L-Arogenate + Nicotinamide adenine dinucleotide <-> carbon dioxide + Nicotinamide adenine dinucleotide - reduced + L-tyrosine  (cytoplasm)
   Genes: 411901.7.peg.1498

2. Tyrosine Transaminase (TYRTA), EC 2.6.1.1, 2.6.1.5, 2.6.1.57
   2-Oxoglutarate + L-tyrosine <-> 3-(4-hydroxyphenyl)pyruvate + L-glutamate(1-)  (cytoplasm)
   Genes: 411901.7.peg.1459 or 411901.7.peg.2085

3. prephenate dehydrogenase (PPND), EC 1.3.1.12
   Nicotinamide adenine dinucleotide + Prephenate -> 3-(4-hydroxyphenyl)pyruvate + carbon dioxide + Nicotinamide adenine dinucleotide - reduced  (cytoplasm)
   Genes: 411901.7.peg.1498

4. PrephenateNADP+ oxidoreductase(decarboxylating) (PPND2), EC 1.3.1.13
   Nicotinamide adenine dinucleotide phosphate + Prephenate -> 3-(4-hydroxyphenyl)pyruvate + carbon dioxide + Nicotinamide adenine dinucleotide phosphate - reduced  (cytoplasm)
   Genes: 411901.7.peg.1498